One subsystem of SRR9219852.asm1 (Gibbons-Lab/2021_microbiome_course_data), a genome-scale metabolic model of an organism or community that the file does not name: 63 reactions and 74 genes.
The model file names no subsystems; reactions are grouped by the subsystem or pathway that their identifiers have in BiGG, VMH, KEGG or MetaCyc, so a group may be only a fragment of its pathway.

- 4-Aminobutanoate [extracellular space] + H+ [extracellular space] → 4-Aminobutanoate [cytosol] + H+ [cytosol]. 4 aminobutyrate reversible transport in via proton symport, encoded by k141_77_506.
- Acetaldehyde [extracellular space] ⇌ Acetaldehyde [cytosol]. Acetaldehyde reversible transport, spontaneous (no gene).
- N-Acetyl-D-mannosamine [extracellular space] + Phosphoenolpyruvate [cytosol] → N-Acetyl-D-mannosamine 6-phosphate [cytosol] + Pyruvate [cytosol]. N-acetyl-D-mannosamine transport via PTS, encoded by k141_73_8 or k141_92_142.
- Acetate [extracellular space] → Acetate [cytosol]. Acetate transporter, encoded by k141_82_187.
- 2-Oxoglutarate [extracellular space] + H+ [extracellular space] → 2-Oxoglutarate [cytosol] + H+ [cytosol]. 2 oxoglutarate reversible transport via symport, encoded by k141_101_1 or k141_32_103 or k141_77_63.
- L-Alanine [extracellular space] + H+ [extracellular space] → L-Alanine [cytosol] + H+ [cytosol]. L alanine reversible transport via proton symport, encoded by k141_103_96 or k141_48_4 or k141_82_184.
- L-Alanine [extracellular space] + Sodium [extracellular space] → L-Alanine [cytosol] + Sodium [cytosol]. Alanine-Sodium symporter, encoded by k141_120_10 or k141_48_4 or k141_82_184.
- L-Arginine [extracellular space] + H+ [extracellular space] → L-Arginine [cytosol] + H+ [cytosol]. L arganine reversible transport via proton symport, encoded by k141_103_96 or k141_120_10 or k141_47_365.
- L-Arginine [extracellular space] ⇌ L-Arginine [cytosol]. ARGtiDF, encoded by k141_120_10.
- Benzoate [extracellular space] ⇌ Benzoate [cytosol]. Benzoate transport (diffusion), spontaneous (no gene).
- Choline [extracellular space] + H+ [extracellular space] → Choline [cytosol] + H+ [cytosol]. Choline transport via proton symport, encoded by k141_20_21 or k141_47_171 or k141_87_5.
- CO2 [extracellular space] ⇌ CO2 [cytosol]. CO2 transporter via diffusion, encoded by k141_45_8 (can also be spontaneous).
- L-Cysteine [extracellular space] + H+ [extracellular space] → L-Cysteine [cytosol] + H+ [cytosol]. L cysteine reversible transport via proton symport, encoded by k141_47_241.
- Cytidine [extracellular space] + Sodium [extracellular space] → Cytidine [cytosol] + Sodium [cytosol]. Cytidine transport in via sodium symport, encoded by k141_103_88 or k141_92_128.
- Deoxyadenosine [extracellular space] + H+ [extracellular space] → Deoxyadenosine [cytosol] + H+ [cytosol]. Deoxyadenosine transport in via proton symport, encoded by k141_103_88 or k141_92_128.
- Deoxycytidine [extracellular space] + H+ [extracellular space] → Deoxycytidine [cytosol] + H+ [cytosol]. Deoxycytidine transport in via proton symport, encoded by k141_103_88 or k141_103_91 or k141_92_128.
- Deoxyguanosine [extracellular space] + H+ [extracellular space] → Deoxyguanosine [cytosol] + H+ [cytosol]. Deoxyguanosine transport in via proton symport, encoded by k141_92_128.
- Deoxyinosine [extracellular space] + H+ [extracellular space] → Deoxyinosine [cytosol] + H+ [cytosol]. Deoxyinosine transport in via proton symport, encoded by k141_92_128.
- ATP [cytosol] + Deoxyribose [extracellular space] + H2O [cytosol] → ADP [cytosol] + Deoxyribose [cytosol] + H+ [cytosol] + Phosphate [cytosol]. Deoxyribose transport via ABC system, encoded by k141_76_5 and k141_76_6 and k141_76_7 and k141_76_8.
- Deoxyuridine [extracellular space] + H+ [extracellular space] → Deoxyuridine [cytosol] + H+ [cytosol]. Deoxyuridine transport in via proton symport, encoded by k141_103_88 or k141_92_128.
- H+ [extracellular space] + D-Lactate [extracellular space] → H+ [cytosol] + D-Lactate [cytosol]. D lactate transport via proton symport, encoded by k141_77_154.
- Ethanolamine [extracellular space] ⇌ Ethanolamine [cytosol]. Ethanolamine transport via diffusion  extracellular, encoded by k141_92_185.
- Fe2+ [extracellular space] → Fe2+ [cytosol]. Iron  II  transport, encoded by k141_0_45 or k141_13_33 or k141_18_12 or k141_18_130.
- Formate [cytosol] → Formate [extracellular space]. Formate transport via diffusion, encoded by k141_83_37.
- D-Fructose [extracellular space] + Phosphoenolpyruvate [cytosol] → D-Fructose 6-phosphate [cytosol] + Pyruvate [cytosol]. Fructose transport via PEP:Pyr PTS (f6p generating), encoded by k141_103_85 or (k141_0_83 and k141_0_84) or (k141_103_85 and k141_112_130) or (k141_112_132 and k141_47_152) or (k141_112_132 and k141_47_152 and k141_71_146) or (k141_112_133 and k141_47_152 and k141_71_145) or (k141_112_132 and k141_47_152 and k141_47_154 and k141_71_146).
- Fumarate [extracellular space] + 2 H+ [extracellular space] → Fumarate [cytosol] + 2 H+ [cytosol]. Fumarate transport via proton symport (2 H), encoded by k141_70_158.
- D-Glucose [extracellular space] + H+ [extracellular space] → D-Glucose [cytosol] + H+ [cytosol]. D-glucose transport in via proton symport, encoded by k141_76_76 or k141_77_367.
- L-Glutamine [extracellular space] + H+ [extracellular space] → L-Glutamine [cytosol] + H+ [cytosol]. L glutamine reversible transport via proton symport, encoded by k141_103_96.
- D-Glyceraldehyde [extracellular space] ⇌ D-Glyceraldehyde [cytosol]. Glyceraldehyde facilitated diffusion, encoded by k141_0_58 or k141_45_8.
- Glycolate [extracellular space] + H+ [extracellular space] → Glycolate [cytosol] + H+ [cytosol]. Glycolate transport via proton symport, reversible, encoded by k141_70_82 or k141_77_154.
- Glycerol [cytosol] ⇌ Glycerol [extracellular space]. Glycerol transport via channel, encoded by k141_0_58 or k141_45_8.
- Glycine [extracellular space] + H+ [extracellular space] → Glycine [cytosol] + H+ [cytosol]. Glycine reversible transport via proton symport, encoded by k141_103_96 or k141_33_2 or k141_48_4 or k141_82_184.
- Glycine [extracellular space] + Sodium [extracellular space] → Glycine [cytosol] + Sodium [cytosol]. Glycine transport via sodium symport, encoded by k141_82_184.
- Guanine [extracellular space] ⇌ Guanine [cytosol]. Guanine transport, encoded by k141_120_22.
- Guanine [extracellular space] + H+ [extracellular space] → Guanine [cytosol] + H+ [cytosol]. Guanine reversible transport via proton symport, encoded by k141_42_6 or k141_76_42.
- H2O [extracellular space] ⇌ H2O [cytosol]. H2O transport via diffusion, encoded by k141_0_58 or k141_45_8 or k141_76_76 (can also be spontaneous).
- H+ [extracellular space] + Hypoxanthine [extracellular space] → H+ [cytosol] + Hypoxanthine [cytosol]. Hypoxanthine reversible transport via proton symport, encoded by k141_42_6 or k141_76_42.
- H+ [extracellular space] + L-Lysine [extracellular space] → H+ [cytosol] + L-Lysine [cytosol]. L lysine reversible transport via proton symport, encoded by k141_103_96.
- L-Lysine [extracellular space] ⇌ L-Lysine [cytosol]. LYStiDF, encoded by k141_103_96 or k141_120_10.
- H+ [extracellular space] + L-Lactate [extracellular space] → H+ [cytosol] + L-Lactate [cytosol]. L lactate reversible transport via proton symport, encoded by k141_53_19 or k141_70_82 or k141_77_154.
- ATP [cytosol] + H2O [cytosol] + Maltotetraose [extracellular space] → ADP [cytosol] + H+ [cytosol] + Maltotetraose [cytosol] + Phosphate [cytosol]. Maltotetraose transport via ABC system (EC 3.6.3), encoded by k141_71_131 and k141_71_132 and k141_71_133.
- H+ [extracellular space] + Maltose [extracellular space] → H+ [cytosol] + Maltose [cytosol]. Maltose transport in via proton symport, encoded by k141_82_221.
- 2 H+ [extracellular space] + L-Malate [extracellular space] → 2 H+ [cytosol] + L-Malate [cytosol]. Malate transport via proton symport (2 H), encoded by k141_70_158.
- H+ [extracellular space] + D-Mannose [extracellular space] → H+ [cytosol] + D-Mannose [cytosol]. D mannose transport in via proton symport, encoded by k141_77_206 or k141_82_221.
- Sodium [extracellular space] → Sodium [cytosol]. Sodium transport (uniport), encoded by k141_71_100 or k141_76_76.
- H+ [extracellular space] + Sodium [cytosol] → H+ [cytosol] + Sodium [extracellular space]. Sodium proton antiporter  HNA is 11, encoded by k141_120_17 or k141_71_100 or k141_82_193 or k141_92_27.
- Ammonium [extracellular space] ⇌ Ammonium [cytosol]. Ammonia reversible transport, encoded by k141_0_58 or k141_120_43.
- H+ [extracellular space] + NMN [extracellular space] → H+ [cytosol] + NMN [cytosol]. Nmntp, encoded by k141_32_84.
- H+ [extracellular space] + Phosphate [extracellular space] → H+ [cytosol] + Phosphate [cytosol]. Phosphate reversible transport via symport, encoded by k141_77_134 or k141_77_398.
- H+ [extracellular space] + (R)-Pantothenate [extracellular space] → H+ [cytosol] + (R)-Pantothenate [cytosol]. Pantothenate reversible transport via proton symport, encoded by k141_71_98.
- H+ [extracellular space] + L-Proline [extracellular space] → H+ [cytosol] + L-Proline [cytosol]. L proline reversible transport via proton symport, encoded by k141_101_1 or k141_112_16 or k141_120_95 or k141_23_8 or k141_71_53.
- Sodium [extracellular space] + L-Proline [extracellular space] → Sodium [cytosol] + L-Proline [cytosol]. Na+/Proline-L symporter, encoded by k141_23_8.
- H+ [extracellular space] + Pyruvate [extracellular space] → H+ [cytosol] + Pyruvate [cytosol]. Pyruvate transport in via proton symport, encoded by k141_77_398.
- H+ [extracellular space] + Succinate [extracellular space] → H+ [cytosol] + Succinate [cytosol]. Succinate transport via proton symport, encoded by k141_32_103 or k141_70_158 or k141_71_25.
- Sodium [extracellular space] + Thymidine [extracellular space] → Sodium [cytosol] + Thymidine [cytosol]. Thymidine transport in via sodium symport, encoded by k141_103_88 or k141_92_128.
- Thymine [extracellular space] ⇌ Thymine [cytosol]. Thymine reversible transport via facilated diffusion, encoded by k141_120_22.
- Uracil [extracellular space] ⇌ Uracil [cytosol]. Uracil transport via facilated diffusion, encoded by k141_120_22 or k141_92_231.
- Urea [extracellular space] ⇌ Urea [cytosol]. Urea transport via facilitate diffusion, encoded by k141_0_58 or k141_45_8 or k141_76_76.
- H+ [extracellular space] + Uridine [extracellular space] → H+ [cytosol] + Uridine [cytosol]. Uridine transport in via proton symport, encoded by k141_103_88 or k141_103_91 or k141_92_128.
- D-Xylose [extracellular space] ⇌ D-Xylose [cytosol]. D xylose reversible transport, encoded by k141_70_11 or (k141_112_125 and k141_47_152 and k141_47_154).
- Ornithine [extracellular space] ⇌ Ornithine [cytosol]. Ornithine transport via diffusion, encoded by k141_120_10.
- Ornithine [cytosol] + Putrescine [extracellular space] ⇌ Ornithine [extracellular space] + Putrescine [cytosol]. Putrescine/ornithine antiporter, encoded by k141_71_22.
- H+ [extracellular space] + Ornithine [extracellular space] → H+ [cytosol] + Ornithine [cytosol]. Orntithine reversible transport in via proton symport, encoded by k141_103_96.

Genes: k141_77_506, k141_73_8, k141_92_142, k141_82_187, k141_101_1, k141_32_103, k141_77_63, k141_103_96, k141_48_4, k141_82_184, k141_120_10, k141_47_365, k141_20_21, k141_47_171, k141_87_5, k141_45_8, k141_47_241, k141_103_88, k141_92_128, k141_103_91, k141_76_5, k141_76_6, k141_76_7, k141_76_8, k141_77_154, k141_92_185, k141_0_45, k141_13_33, k141_18_12, k141_18_130, k141_83_37, k141_103_85, k141_0_83, k141_0_84, k141_112_130, k141_112_132, k141_47_152, k141_71_146, k141_112_133, k141_71_145, k141_47_154, k141_70_158, k141_76_76, k141_77_367, k141_0_58, k141_70_82, k141_33_2, k141_120_22, k141_42_6, k141_76_42, k141_53_19, k141_71_131, k141_71_132, k141_71_133, k141_82_221, k141_77_206, k141_71_100, k141_120_17, k141_82_193, k141_92_27, k141_120_43, k141_32_84, k141_77_134, k141_77_398, k141_71_98, k141_112_16, k141_120_95, k141_23_8, k141_71_53, k141_71_22, k141_71_25, k141_92_231, k141_70_11, k141_112_125

Subsystem: Transport, extracellular